One subsystem of Path2Models BMID000000142040, a genome-scale metabolic model of Thermotoga petrophila (strain RKU-1 / ATCC BAA-488 / DSM 13995): 4 reactions and 6 genes.
The model assigns no subsystems; reactions are grouped by the KEGG pathway of their KEGG reaction, so a group may be only a fragment of its pathway. Arrows are two-way because the pipeline did not curate directions.

reaction | equation | compartment | EC | gene rule | PMID
R03898 | H2O + citraconate(2-) ⇌ D-erythro-3-methylmalate(2-) | intracellular | 4.2.1.35 | Tpet_0365 or Tpet_0366 | -
(2R,3S)-3-methylmalate:NAD+ oxidoreductase | NADH(2-) + CO(2) + 2-oxobutanoate ⇌ D-erythro-3-methylmalate(2-) + NAD(+) | intracellular | 1.1.1.85, 1.1.1.n5 | Tpet_0364 | -
(R)-2-Methylmalate hydro-lyase | H2O + citraconate(2-) ⇌ D-citramalate(2-) | intracellular | 4.2.1.35 | Tpet_0365 or Tpet_0366 | -
pyruvate:pyruvate acetaldehydetransferase (decarboxylating) | H(+) + 2 pyruvate ⇌ CO(2) + 2-acetyllactate | intracellular | 2.2.1.6, 4.1.3.18 | Tpet_0371 or Tpet_0372 or MetaCyc_GHJI_377_MONOMER | -

Subsystem: C5-Branched dibasic acid metabolism